AGORA 1.03 Methanosphaera stadtmanae DSM 3091: Aminosugar metabolism
Organism: Methanosphaera stadtmanae DSM 3091
8 reactions and 11 genes.

reaction | equation | compartment | EC | gene rule | PMID
GF6PTA: Glutamine-Fructose-6-Phosphate Transaminase | D-Fructose 6-phosphate + L-glutamine → D-Glucosamine 6-phosphate + L-glutamate(1-) | cytosol | 2.6.1.16 | g.948.peg.799 | -
UAGDP: UDP-N-Acetylglucosamine Diphosphorylase | N-Acetyl-D-glucosamine 1-phosphate + proton + UTP → Diphosphate + UDP-N-acetyl-alpha-D-glucosamine(2-) | cytosol | 2.7.7.23 | g.948.peg.307 | -
UAG2E: UDP-N-acetylglucosamine 2-epimerase | UDP-N-acetyl-alpha-D-glucosamine(2-) ⇌ UDP-N-acetyl-D-mannosamine | cytosol | 5.1.3.14 | g.948.peg.416 | -
UAG2EMA: UDP-N-acetyl-D-glucosamine 2-epimerase (Hydrolysis) | Water + UDP-N-acetyl-alpha-D-glucosamine(2-) ⇌ N-acetyl-D-mannosamine + proton + UDP | cytosol | 3.2.1.183, 5.1.3.14, 5.1.3.7 | g.948.peg.416 | -
UAG4E: UDP-N-Acetylglucosamine 4-Epimerase | UDP-N-acetyl-alpha-D-glucosamine(2-) ⇌ UDP-N-acetyl-D-galactosamine(2-) | cytosol | 5.1.3.2, 5.1.3.7 | g.948.peg.1079 or g.948.peg.1029 or g.948.peg.179 or g.948.peg.1341 or g.948.peg.1010 or g.948.peg.424 | -
UAGAAT: UDP-N-acetylglucosamine acyltransferase | (R)-3-Hydroxytetradecanoyl-[acyl-carrier protein] + UDP-N-acetyl-alpha-D-glucosamine(2-) ⇌ acyl carrier protein + UDP-3-O-(3-hydroxytetradecanoyl)-N-acetylglucosamine | cytosol | 2.3.1.129 | - | -
UAGCVT_r: UDP-N-acetylglucosamine 1-carboxyvinyltransferase (EC 2.5.1.7) | Phosphoenolpyruvate + UDP-N-acetyl-alpha-D-glucosamine(2-) ⇌ hydrogenphosphate + UDP-N-acetyl-3-O-(1-carboxyvinyl)-D-glucosamine | cytosol | 2.5.1.7 | - | -
UDPGALM: UDPgalactopyranose mutase | UDP-D-galactose(2-) → UDP-D-galacto-1,4-furanose | cytosol | 5.4.99.9 | g.948.peg.753 or g.948.peg.1314 | -